# Chloroalkane and chloroalkene degradation - Lactococcus lactis subsp. cremoris A76
KEGG pathway llr00625
Organism: Lactococcus lactis subsp. cremoris A76 (Prokaryotes > Bacteria > Bacilli > Lactococcus)
Derived from the reference map by orthology, which does not show that the pathway is active here.
Class: Metabolism > Xenobiotics biodegradation and metabolism

[Reactions]
- trans-3-Chloro-2-propene-1-ol => trans-3-Chloroallyl aldehyde. trans-3-Chloro-2-propene-1-ol + NAD+ <=> trans-3-Chloroallyl aldehyde + NADH + H+ (R05233, EC 1.1.1.1). Catalysed by acetaldehyde dehydrogenase / alcohol dehydrogenase: llh_12485; alcohol dehydrogenase, propanol-preferring: llh_3100.
- cis-3-Chloro-2-propene-1-ol => cis-3-Chloroallyl aldehyde. cis-3-Chloro-2-propene-1-ol + NAD+ <=> cis-3-Chloroallyl aldehyde + NADH + H+ (R05234, EC 1.1.1.1). Catalysed by acetaldehyde dehydrogenase / alcohol dehydrogenase: llh_12485; alcohol dehydrogenase, propanol-preferring: llh_3100.
